One subsystem of S21_minglc_871_04-11-2021 (andreas-wagner-uzh/community-assembly-2022), a genome-scale metabolic model of an organism or community that the file does not name: 6 reactions.
The model file names no subsystems; reactions are grouped by the subsystem or pathway that their identifiers have in BiGG, VMH, KEGG or MetaCyc, so a group may be only a fragment of its pathway.

reaction | equation | compartment | EC | gene rule | PMID
L-Arabitol:NAD+ 1-oxidoreductase | NAD + L-Lyxitol <-> NADH + H+ + arab-L | cytosol | - | - | -
L-Arabitol:NADP+ 1-oxidoreductase | NADP + L-Lyxitol <-> NADPH + H+ + arab-L | cytosol | - | - | -
D-arabinitol:NADP+ oxidoreductase | NADP + D-Lyxitol <-> NADPH + H+ + xylu-D | cytosol | - | - | -
Xylitol:NADP+ 4-oxidoreductase (L-xylulose-forming) | NADP + Xylitol <-> NADPH + H+ + xylu-L | cytosol | - | - | -
D-xylose:NAD+ 1-oxidoreductase | NAD + xyl-D <-> NADH + H+ + D-Xylonolactone | cytosol | - | - | -
2-Dehydro-3-deoxy-D-pentanoate glycoaldehyde-lyase | 2-Dehydro-3-deoxy-L-pentonate <-> Pyruvate + gcald | cytosol | - | - | -

Subsystem: Pentose and glucuronate interconversions